Pathway: Glycine, serine and threonine metabolism - Synechococcus sp. WH 8109
KEGG pathway syh00260
Organism: Synechococcus sp. WH 8109 (Prokaryotes > Bacteria > Cyanobacteriota > Synechococcus)
Derived from the reference map by orthology, which does not show that the pathway is active here.
Class: Metabolism > Amino acid metabolism

[Threonine biosynthesis, aspartate => homoserine => threonine (module M00018, complete in this genome)]
1) L-Aspartate => 4-Phospho-L-aspartate. ATP + L-Aspartate <=> ADP + 4-Phospho-L-aspartate (R00480, EC 2.7.2.4). Catalysed by aspartate kinase: lysC (Syncc8109_0078).
2) 4-Phospho-L-aspartate => L-Aspartate 4-semialdehyde. L-Aspartate 4-semialdehyde + Orthophosphate + NADP+ <=> 4-Phospho-L-aspartate + NADPH + H+ (R02291, EC 1.2.1.11). Catalysed by aspartate-semialdehyde dehydrogenase: asd (Syncc8109_0071).
3) L-Aspartate 4-semialdehyde <=> L-Homoserine. L-Homoserine + NAD+ <=> L-Aspartate 4-semialdehyde + NADH + H+ (R01773, EC 1.1.1.3). Catalysed by homoserine dehydrogenase: thrA (Syncc8109_2052). Alternatively: L-Homoserine + NADP+ <=> L-Aspartate 4-semialdehyde + NADPH + H+ (R01775, EC 1.1.1.3). Catalysed by homoserine dehydrogenase: thrA.
4) L-Homoserine => O-Phospho-L-homoserine. ATP + L-Homoserine <=> ADP + O-Phospho-L-homoserine (R01771, EC 2.7.1.39). Catalysed by homoserine kinase: thrB (Syncc8109_1659).
5) O-Phospho-L-homoserine => L-Threonine. O-Phospho-L-homoserine + H2O <=> L-Threonine + Orthophosphate (R01466, EC 4.2.3.1). Catalysed by threonine synthase: thrC (Syncc8109_2764).

[Glycine cleavage system (module M00621, complete in this genome)]
1) Glycine + Lipoylprotein <=> [Protein]-S8-aminomethyldihydrolipoyllysine + CO2 (R03425, EC 1.4.4.2). Catalysed by glycine cleavage system P protein (glycine dehydrogenase): gcvP (Syncc8109_2615).
2) [Protein]-S8-aminomethyldihydrolipoyllysine + Tetrahydrofolate <=> Dihydrolipoylprotein + 5,10-Methylenetetrahydrofolate + Ammonia (R04125, EC 2.1.2.10). Catalysed by glycine cleavage system T protein (aminomethyltransferase): gcvT (Syncc8109_2659).
3) Dihydrolipoylprotein => Lipoylprotein. Dihydrolipoylprotein + NAD+ <=> Lipoylprotein + NADH + H+ (R03815, EC 1.8.1.4). Catalysed by dihydrolipoyl dehydrogenase: lpdA (Syncc8109_1861).
4) From the substrate of step 2: Glycine + Tetrahydrofolate => Ammonia + 5,10-Methylenetetrahydrofolate. Glycine + Tetrahydrofolate + NAD+ <=> 5,10-Methylenetetrahydrofolate + Ammonia + CO2 + NADH + H+ (R01221, EC 1.4.1.27). Catalysed by glycine cleavage system P protein (glycine dehydrogenase): gcvP; dihydrolipoyl dehydrogenase: lpdA; glycine cleavage system T protein (aminomethyltransferase): gcvT; glycine cleavage system H protein: gcsH (Syncc8109_2616).

[Further reactions]
* Glycine <=> L-Serine. 5,10-Methylenetetrahydrofolate + Glycine + H2O <=> Tetrahydrofolate + L-Serine (R00945, EC 2.1.2.1). Catalysed by glycine hydroxymethyltransferase: glyA (Syncc8109_0252).
* L-Serine => Pyruvate. L-Serine <=> Pyruvate + Ammonia (R00220, EC 4.3.1.19). Catalysed by threonine dehydratase: ilvA (Syncc8109_1245).
* 3-Phospho-D-glycerate <=> 3-Phosphonooxypyruvate. 3-Phospho-D-glycerate + NAD+ <=> 3-Phosphonooxypyruvate + NADH + H+ (R01513, EC 1.1.1.95). Catalysed by D-3-phosphoglycerate dehydrogenase / 2-oxoglutarate reductase: serA (Syncc8109_2231).
* L-Cystathionine <=> L-Cysteine. L-Cystathionine + H2O <=> L-Cysteine + Ammonia + 2-Oxobutanoate (R01001, EC 4.4.1.1). Catalysed by cystathionine gamma-lyase: metB (Syncc8109_2097).
* L-2,4-Diaminobutanoate => 1,3-Diaminopropane. L-2,4-Diaminobutanoate <=> 1,3-Diaminopropane + CO2 (R07650, EC 4.1.1.86). Catalysed by L-2,4-diaminobutyrate decarboxylase: Syncc8109_1471.
* Glycine <=> Glyoxylate. Glycine + 2-Oxoglutarate <=> Glyoxylate + L-Glutamate (R00372, EC 2.6.1.44). Catalysed by alanine-glyoxylate transaminase / serine-glyoxylate transaminase / serine-pyruvate transaminase: spt (Syncc8109_1473).
* L-Threonine => 2-Oxobutanoate. L-Threonine <=> 2-Oxobutanoate + Ammonia (R00996, EC 4.3.1.19). Catalysed by threonine dehydratase: ilvA.
* L-Serine <=> Hydroxypyruvate. L-Serine + Pyruvate <=> Hydroxypyruvate + L-Alanine (R00585, EC 2.6.1.51). Catalysed by alanine-glyoxylate transaminase / serine-glyoxylate transaminase / serine-pyruvate transaminase: spt.
* L-Serine <=> Glycine. L-Serine + Glyoxylate <=> Hydroxypyruvate + Glycine (R00588, EC 2.6.1.45). Catalysed by alanine-glyoxylate transaminase / serine-glyoxylate transaminase / serine-pyruvate transaminase: spt.
* L-Serine => L-Tryptophan. L-Serine + Indoleglycerol phosphate <=> L-Tryptophan + D-Glyceraldehyde 3-phosphate + H2O (R02722, EC 4.2.1.20). Catalysed by tryptophan synthase alpha chain: trpA (Syncc8109_1698); tryptophan synthase beta chain: trpB (Syncc8109_2528).
* D-Glycerate => 3-Phospho-D-glycerate. ATP + D-Glycerate <=> ADP + 3-Phospho-D-glycerate (R01514, EC 2.7.1.31). Catalysed by D-glycerate 3-kinase: Syncc8109_1344.
* 2-Phospho-D-glycerate <=> 3-Phospho-D-glycerate (R01518, EC 5.4.2.12). Catalysed by 2,3-bisphosphoglycerate-independent phosphoglycerate mutase: pgmI (Syncc8109_2246).

[Modules complete in this genome]
* Threonine biosynthesis, aspartate => homoserine => threonine (M00018)
* Glycine cleavage system (M00621)
